One subsystem of ATLASmodel_new (apachecolab/GEM-Generation-Pipeline), a genome-scale metabolic model of an organism or community that the file does not name: 5 reactions.
The model file names no subsystems; reactions are grouped by the subsystem or pathway that their identifiers have in BiGG, VMH, KEGG or MetaCyc, so a group may be only a fragment of its pathway.

reaction | equation | compartment | EC | gene rule | PMID
R64 | NADH|DPNH|Reducednicotinamide adenine dinucleotide| + H+ + 13-OxoODE ⇌ NAD+|NAD|Nicotinamideadenine dinucleotide|DPN|Diphosphopyridinenucleotide|Nadide| + 13(S)-HODE | several | - | - | -
R17375 | NADPH + Oxygen + H+ + Linoleate ⇌ H2O + NADP+|NADP|Nicotinamideadenine dinucleotide phosphate|beta-Nicotinamideadenine dinucleotide phosphate|TPN|Triphosphopyridinenucleotide| + 9(10)-EpOME | several | - | - | -
R129586 | H2O + 9(10)-EpOME ⇌ 9,10-DHOME | several | - | - | -
R17376 | NADPH + Oxygen + H+ + Linoleate ⇌ H2O + NADP+|NADP|Nicotinamideadenine dinucleotide phosphate|beta-Nicotinamideadenine dinucleotide phosphate|TPN|Triphosphopyridinenucleotide| + Vernolic acid | several | - | - | -
R129606 | H2O + Vernolic acid ⇌ 12,13-DHOME | several | - | - | -

Subsystem: Linoleic acid metabolism